One subsystem of RAW264_7_withacetate_lactate (mabouelkheirdepauw/modelwithlactateandacetate), a genome-scale metabolic model of Mus musculus: 5 reactions and 9 genes.

1. 3-Aminopropanoate:2-oxoglutarate aminotransferase (m), EC 2.6.1.19, 2.6.1.55
   2-Oxoglutarate + beta-Alanine <=> L-Glutamate + Malonate semialdehyde  (mitochondrion)
   Genes: (Abat) or (Abat)

2. Spermidine:(acceptor) oxidoreductase
   H2O + O2 + Spermidine => 1;3-Diaminopropane + 4-Aminobutanal + Hydrogen peroxide  (cytoplasm)

3. 1,3-Diaminopropane:oxygen oxidoreductase (deaminating)
   1;3-Diaminopropane + H2O + O2 => beta-Aminopropion aldehyde + Hydrogen peroxide + Ammonium  (cytoplasm)
   Genes: (Aoc3) or (Aoc1) or (Aoc2) or (Aoc2)

4. Beta-Aminopropion aldehyde NAD+ oxidoreductase
   beta-Aminopropion aldehyde + H2O + NAD+ => beta-Alanine + 2 H+ + NADH  (cytoplasm)
   Genes: (Aldh1a2) or (Aldh7a1) or (Aldh1a1) or (Aldh3a2) or (Aldh1a2) or (Aldh9a1) or (Aldh1a2)

5. Aminobutyraldehyde dehydrogenase, EC 1.2.1.-, 1.2.1.19, 1.2.1.3
   4-Aminobutanal + H2O + NAD+ => 4-Aminobutanoate + 2 H+ + NADH  (cytoplasm)
   Genes: Aldh9a1

Subsystem: beta-Alanine metabolism